One subsystem of SRR9205781.asm1 (Gibbons-Lab/2021_microbiome_course_data), a genome-scale metabolic model of an organism or community that the file does not name: 8 reactions and 4 genes.
The model file names no subsystems; reactions are grouped by the subsystem or pathway that their identifiers have in BiGG, VMH, KEGG or MetaCyc, so a group may be only a fragment of its pathway.

1. HMEDS
   2-C-methyl-D-erythritol 2,4-cyclodiphosphate + 2 Reduced ferredoxin → 2 Oxidized ferredoxin + H2O + Hmbpp c  (cytosol)
   Genes: k141_126_2

2. HMEDR
   2 H+ + Hmbpp c + NADH → H2O + Isopentenyl diphosphate + NAD+  (cytosol)
   Genes: k141_95_44

3. DCPDPS
   Farnesyl diphosphate + 7 Isopentenyl diphosphate → (E,E,E,E,E,E,E,Z,Z) Decaprenyl diphosphate + 7 Diphosphate  (cytosol)

4. UDPDPS2
   (E,E,E,E,E,E,E,Z,Z) Decaprenyl diphosphate + Isopentenyl diphosphate + H+ → Diphosphate + Undecaprenyl diphosphate  (cytosol)
   Genes: k141_117_20

5. Decaprenyl synthase, EC 2.5.1.91
   Farnesyl diphosphate + 7 Isopentenyl diphosphate → All trans Decaprenyl diphosphate + 7 Diphosphate  (cytosol)
   Genes: k141_117_20 or k141_24_6

6. Undecaprenyl-diphosphate synthase
   All trans Decaprenyl diphosphate + Isopentenyl diphosphate + H+ → Diphosphate + Undecaprenyl diphosphate  (cytosol)
   Genes: k141_117_20

7. IPDPUDCT
   Geranylgeranyl diphosphate + 7 Isopentenyl diphosphate + H+ → 7 Diphosphate + Undecaprenyl diphosphate  (cytosol)
   Genes: k141_117_20

8. 2C-methyl-D-erythritol 2,4 cyclodiphosphate dehydratase
   2-C-methyl-D-erythritol 2,4-cyclodiphosphate + H+ → 1-hydroxy-2-methyl-2-(E)-butenyl 4-diphosphate + H2O  (cytosol)
   Genes: k141_126_2

Subsystem: Polyprenyl Metabolism